One subsystem of Path2Models BMID000000140209, a genome-scale metabolic model of Frankia sp. (strain EuI1c): 11 reactions and 27 genes.
The model assigns no subsystems; reactions are grouped by the KEGG pathway of their KEGG reaction, so a group may be only a fragment of its pathway. Arrows are two-way because the pipeline did not curate directions.

reaction | equation | compartment | EC | gene rule | PMID
Acyl-[acyl-carrier-protein],hydrogen-donor:oxygen oxidoreductase | Oleoyl-[acyl-carrier protein] + 2 H2O + an oxidized electron acceptor <=> Octadecanoyl-[acyl-carrier protein] + AH2 + dioxygen | intracellular | 1.14.19.2 | FraEuI1c_6811 or FraEuI1c_0620 | -
R07765 | H(+) + NADH(2-) + (2E)-Octadecenoyl-[acp] <=> Octadecanoyl-[acyl-carrier protein] + NAD(+) | intracellular | 1.3.1.93 | FraEuI1c_4819 | -
steroyl-CoA,hydrogen-donor:oxygen oxidoreductase | 2 H(+) + 2 ferrocytochrome b5 + stearoyl-CoA(4-) + dioxygen <=> 2 ferricytochrome b5 + 2 H2O + oleoyl-CoA(4-) | intracellular | 1.14.19.1 | FraEuI1c_0620 or FraEuI1c_6811 or MetaCyc_GHN6_2662_MONOMER or MetaCyc_GHN6_4078_MONOMER or MetaCyc_GHN6_4557_MONOMER or MetaCyc_GHN6_6691_MONOMER or MetaCyc_GHN6_6860_MONOMER or MetaCyc_GHN6_630_MONOMER or MetaCyc_GHN6_2682_MONOMER | -
Oleoyl-CoA hydrolase | H2O + oleoyl-CoA(4-) <=> H(+) + CoA + oleate | intracellular | 3.1.2.-, 3.1.2.2, 3.1.2.20 | FraEuI1c_1534 or FraEuI1c_4933 | -
R07762 | CO(2) + 3-Oxostearoyl-[acp] + holo-[acyl-carrier protein] <=> carboxyacetyl-[acyl-carrier protein] + palmitoyl-[acyl-carrier protein] | intracellular | 2.3.1.179, 2.3.1.199, 2.3.1.41 | FraEuI1c_1185 or FraEuI1c_2112 | -
R07763 | H(+) + 3-Oxostearoyl-[acp] + NADPH <=> 3-Hydroxyoctadecanoyl-[acp] + NADP(+) | intracellular | 1.1.1.100 | FraEuI1c_0402 or FraEuI1c_1907 or FraEuI1c_3247 or FraEuI1c_4119 or FraEuI1c_4642 or FraEuI1c_4711 or FraEuI1c_4751 or FraEuI1c_4812 or FraEuI1c_5295 or FraEuI1c_5692 | -
R07759 | H(+) + 3-oxooctadecanoyl-CoA(4-) + NADPH <=> 3-hydroxyoctadecanoyl-CoA(4-) + NADP(+) | intracellular | 1.1.1.-, 1.1.1.211, 1.1.1.330 | FraEuI1c_0402 or FraEuI1c_1907 or FraEuI1c_3247 or FraEuI1c_4119 or FraEuI1c_4642 or FraEuI1c_4711 or FraEuI1c_4751 or FraEuI1c_4812 or FraEuI1c_5295 or FraEuI1c_5692 | -
R07951 | H2O + (2E,6Z,9Z,12Z,15Z,18Z)-Tetracosahexa-2,6,9,12,15,18-enoyl-CoA <=> (6Z,9Z,12Z,15Z,18Z)-3-Hydroxytetracosapenta-6,9,12,15,18-enoyl-CoA | intracellular | 4.2.1.- | FraEuI1c_5724 | -
Stearoyl-CoA hydrolase | H2O + stearoyl-CoA(4-) <=> H(+) + CoA + stearate | intracellular | 3.1.2.2, 3.1.2.20 | FraEuI1c_1534 or FraEuI1c_4933 | -
Palmitoyl-CoA hydrolase | H2O + palmitoyl-CoA <=> H(+) + palmitate + CoA | intracellular | 3.1.2.2, 3.1.2.22 | FraEuI1c_1534 or FraEuI1c_4933 or FraEuI1c_1813 or FraEuI1c_5358 | -
R07935 | H2O + (2E,6Z,9Z,12Z,15Z,18Z,21Z)-Tetracosahepta-2,6,9,12,15,18,21-enoyl- CoA <=> (6Z,9Z,12Z,15Z,18Z,21Z)-3-Hydroxytetracosahexa-6,9,12,15,18,21- enoyl-CoA | intracellular | 4.2.1.-, 4.2.1.74 | FraEuI1c_5724 | -

Genes: FraEuI1c_6811, FraEuI1c_0620, FraEuI1c_4819, FraEuI1c_1185, FraEuI1c_2112, FraEuI1c_0402, FraEuI1c_1907, FraEuI1c_3247, FraEuI1c_4119, FraEuI1c_4642, FraEuI1c_4711, FraEuI1c_4751, FraEuI1c_4812, FraEuI1c_5295, FraEuI1c_5692, FraEuI1c_5724, FraEuI1c_1534, FraEuI1c_4933, FraEuI1c_1813, FraEuI1c_5358, MetaCyc_GHN6_2662_MONOMER, MetaCyc_GHN6_4078_MONOMER, MetaCyc_GHN6_4557_MONOMER, MetaCyc_GHN6_6691_MONOMER, MetaCyc_GHN6_6860_MONOMER, MetaCyc_GHN6_630_MONOMER, MetaCyc_GHN6_2682_MONOMER

Subsystem: Biosynthesis of unsaturated fatty acids